A KEGG organism pathway
Organism: Bacillus subtilis BSn5 (Prokaryotes > Bacteria > Bacilli > Bacillus)
Derived from the reference map by orthology, which does not show that the pathway is active here.
Only part of this genome's gene assignments is listed here.

[Reaction sequence 1]
Step 1: L-Glutamyl-tRNA(Glu) => (S)-4-Amino-5-oxopentanoate. L-Glutamyl-tRNA(Glu) + NADPH + H+ <=> (S)-4-Amino-5-oxopentanoate + tRNA(Glu) + NADP+ (R04109, EC 1.2.1.70). Catalysed by glutamyl-tRNA reductase: hemA (BSn5_04905).
Step 2: (S)-4-Amino-5-oxopentanoate => 5-Aminolevulinate. 5-Aminolevulinate <=> (S)-4-Amino-5-oxopentanoate (R02272, EC 5.4.3.8). Catalysed by glutamate-1-semialdehyde 2,1-aminomutase: BSn5_04880, BSn5_16220.
Step 3: 5-Aminolevulinate => Porphobilinogen. 2 5-Aminolevulinate <=> Porphobilinogen + 2 H2O (R00036, EC 4.2.1.24). Catalysed by porphobilinogen synthase: BSn5_04885.
Step 4: Porphobilinogen => Hydroxymethylbilane. 4 Porphobilinogen + H2O <=> Hydroxymethylbilane + 4 Ammonia (R00084, EC 2.5.1.61). Catalysed by hydroxymethylbilane synthase: hemC (BSn5_04895).
Step 5: Hydroxymethylbilane => Uroporphyrinogen III. Hydroxymethylbilane <=> Uroporphyrinogen III + H2O (R03165, EC 4.2.1.75). Catalysed by uroporphyrinogen-III synthase: BSn5_04890, hemD (BSn5_18080); uroporphyrinogen III methyltransferase / synthase: BSn5_13220.
Step 6: Uroporphyrinogen III => Coproporphyrinogen III. Uroporphyrinogen III <=> Coproporphyrinogen III + 4 CO2 (R03197, EC 4.1.1.37). Catalysed by uroporphyrinogen decarboxylase: hemE (BSn5_16935).
Step 7: Coproporphyrinogen III => Coproporphyrin III. Coproporphyrinogen III + 3 Oxygen <=> Coproporphyrin III + 3 Hydrogen peroxide (R04178, EC 1.3.3.15). Catalysed by protoporphyrinogen/coproporphyrinogen III oxidase: BSn5_16945.
Step 8: Coproporphyrin III => Fe-coproporphyrin III. Fe-coproporphyrin III + 2 H+ <=> Coproporphyrin III + Fe2+ (R11329, EC 4.99.1.9). Catalysed by protoporphyrin/coproporphyrin ferrochelatase: BSn5_16940.
Step 9: Fe-coproporphyrin III => Heme. Fe-coproporphyrin III + 2 Hydrogen peroxide <=> Heme + 2 CO2 + 4 H2O (R11522, EC 1.3.98.5). Catalysed by hydrogen peroxide-dependent heme synthase: BSn5_09825.

[Reaction sequence 2]
Step 1: L-Glutamyl-tRNA(Glu) => (S)-4-Amino-5-oxopentanoate. Reaction R04109 (hemA), as in step 1 of reaction sequence 1.
Step 2: (S)-4-Amino-5-oxopentanoate => 5-Aminolevulinate. Reaction R02272 (BSn5_04880, BSn5_16220), as in step 2 of reaction sequence 1.
Step 3: 5-Aminolevulinate => Porphobilinogen. Reaction R00036 (BSn5_04885), as in step 3 of reaction sequence 1.
Step 4: Porphobilinogen => Hydroxymethylbilane. Reaction R00084 (hemC), as in step 4 of reaction sequence 1.
Step 5: Hydroxymethylbilane => Uroporphyrinogen III. Reaction R03165 (BSn5_04890, hemD, BSn5_13220), as in step 5 of reaction sequence 1.
Step 6: Uroporphyrinogen III => Precorrin 2. 2 S-Adenosyl-L-methionine + Uroporphyrinogen III <=> 2 S-Adenosyl-L-homocysteine + Precorrin 2 (R03194, EC 2.1.1.107). Catalysed by uroporphyrin-III C-methyltransferase: BSn5_19915; uroporphyrinogen III methyltransferase / synthase: BSn5_13220.
Step 7: Precorrin 2 => Sirohydrochlorin. Precorrin 2 + NAD+ <=> Sirohydrochlorin + NADH + H+ (R03947, EC 1.3.1.76). Catalysed by precorrin-2 dehydrogenase: BSn5_19925.
Step 8: Sirohydrochlorin => Siroheme. Siroheme + 2 H+ <=> Fe2+ + Sirohydrochlorin (R02864, EC 4.99.1.4). Catalysed by sirohydrochlorin ferrochelatase: BSn5_19920.

[Reaction sequence 3 (genes listed for only part of it)]
Step 1: L-Glutamate => L-Glutamyl-tRNA(Glu). Reaction R05578.
Step 2: L-Glutamyl-tRNA(Glu) => (S)-4-Amino-5-oxopentanoate. Reaction R04109 (hemA), as in step 1 of reaction sequence 1.
Step 3: (S)-4-Amino-5-oxopentanoate => 5-Aminolevulinate. Reaction R02272 (BSn5_04880, BSn5_16220), as in step 2 of reaction sequence 1.
Step 4: 5-Aminolevulinate => Porphobilinogen. Reaction R00036 (BSn5_04885), as in step 3 of reaction sequence 1.
Step 5: Porphobilinogen => Hydroxymethylbilane. Reaction R00084 (hemC), as in step 4 of reaction sequence 1.
Step 6: Hydroxymethylbilane => Uroporphyrinogen III. Reaction R03165 (BSn5_04890, hemD, BSn5_13220), as in step 5 of reaction sequence 1.
Step 7: Uroporphyrinogen III => Coproporphyrinogen III. Reaction R03197 (hemE), as in step 6 of reaction sequence 1.
Step 8: Coproporphyrinogen III => Protoporphyrinogen IX. Coproporphyrinogen III + 2 S-Adenosyl-L-methionine <=> Protoporphyrinogen IX + 2 CO2 + 2 L-Methionine + 2 5'-Deoxyadenosine (R06895, EC 1.3.98.3). Catalysed by oxygen-independent coproporphyrinogen III oxidase: BSn5_03310, BSn5_16785.
Step 9: Protoporphyrinogen IX => Protoporphyrin. Protoporphyrinogen IX + 3 Oxygen <=> Protoporphyrin + 3 Hydrogen peroxide (R03222, EC 1.3.3.4). Catalysed by protoporphyrinogen/coproporphyrinogen III oxidase: BSn5_16945.
Step 10: Protoporphyrin => Heme. Protoporphyrin + Fe2+ <=> Heme + 2 H+ (R00310, EC 4.98.1.1). Catalysed by protoporphyrin/coproporphyrin ferrochelatase: BSn5_16940.

[Further reactions]
* Cob(II)yrinate a,c diamide => Adenosyl cobyrinate a,c diamide. 2 ATP + 2 Cob(II)yrinate a,c diamide + [Reduced NADPH---hemoprotein reductase] <=> 2 Triphosphate + 2 Adenosyl cobyrinate a,c diamide + [Oxidized NADPH---hemoprotein reductase] (R12184, EC 2.5.1.17). Catalysed by cob(I)alamin adenosyltransferase: BSn5_07485.
* Cob(I)yrinate a,c diamide => Adenosyl cobyrinate a,c diamide. Cob(I)yrinate a,c diamide + ATP <=> Adenosyl cobyrinate a,c diamide + Triphosphate (R05220, EC 2.5.1.17). Catalysed by cob(I)alamin adenosyltransferase: BSn5_07485.
* Uroporphyrinogen I => Coproporphyrinogen I. Uroporphyrinogen I <=> Coproporphyrinogen I + 4 CO2 (R04972, EC 4.1.1.37). Catalysed by uroporphyrinogen decarboxylase: hemE.
* Heme => Heme O. Heme + H2O + trans,trans-Farnesyl diphosphate <=> Heme O + Diphosphate (R07411, EC 2.5.1.141). Catalysed by heme o synthase: BSn5_18000, BSn5_19530.
* Heme O => Heme A. Heme O + H2O + 2 Acceptor <=> Heme A + 2 Reduced acceptor (R07412, EC 1.17.99.9). Catalysed by heme a synthase: BSn5_19525.
* Heme => 5-Oxo-delta-bilirubin + Fe2+. Heme + 5 Reduced acceptor + 4 Oxygen <=> 5-Oxo-delta-bilirubin + Fe2+ + Formaldehyde + 5 Acceptor + 4 H2O (R10468, EC 1.14.99.48). Catalysed by heme oxygenase (staphylobilin-producing): BSn5_15480.
* Cob(I)alamin => Cobamide coenzyme. ATP + Cob(I)alamin <=> Triphosphate + Cobamide coenzyme (R01492, EC 2.5.1.17). Catalysed by cob(I)alamin adenosyltransferase: BSn5_07485.
* Cobinamide => Adenosyl cobinamide. ATP + Cobinamide <=> Triphosphate + Adenosyl cobinamide (R07268, EC 2.5.1.17). Catalysed by cob(I)alamin adenosyltransferase: BSn5_07485.

This pathway is Porphyrin metabolism - Bacillus subtilis BSn5.
KEGG pathway bsn00860
Class: Metabolism > Metabolism of cofactors and vitamins

[Modules complete in this genome]
* Siroheme biosynthesis, glutamyl-tRNA => siroheme (M00846)
* Heme biosynthesis, bacteria, glutamyl-tRNA => coproporphyrin III => heme (M00926)
